M_xanthus_V4_efflux_P_Yeast (BondonMickael/M_xanthus-E_coli-Predation): Transport, Inner Membrane
Organism: an organism or community that the file does not name
28 reactions and 31 genes.
The model file names no subsystems; reactions are grouped by the subsystem or pathway that their identifiers have in BiGG, VMH, KEGG or MetaCyc, so a group may be only a fragment of its pathway.

- ATP [cytosol] + H2O [cytosol] + Ornithine [extracellular space] → ADP [cytosol] + H+ [cytosol] + Ornithine [cytosol] + Phosphate [cytosol]. ornithine transport via ABC system [c] (EC 3.6.3.21), encoded by MXAN_5502.
- 4-Hydroxybenzoate [extracellular space] + H+ [extracellular space] ⇌ 4-Hydroxybenzoate [cytosol] + H+ [cytosol]. 4-Hydroxybenzoate transport via proton symport, encoded by MXAN_5760.
- GLUM [extracellular space] + Phosphoenolpyruvate [cytosol] → D-Glucosamine phosphate [cytosol] + Pyruvate [cytosol]. D-glucosamine transport via PEP:Pyr PTS, encoded by MXAN_6530.
- Maltose [extracellular space] + Phosphoenolpyruvate [cytosol] ⇌ maltose-6-phosphate [cytosol] + Pyruvate [cytosol]. maltose transport via PEP:Pyr PTS, encoded by MXAN_6530.
- Dulcose [extracellular space] + Phosphoenolpyruvate [cytosol] ⇌ Galactitol 1-phosphate [cytosol] + Pyruvate [cytosol]. Galactitol transport via PEP:Pyr PTS, encoded by MXAN_6530.
- Ursin [extracellular space] + Phosphoenolpyruvate [cytosol] ⇌ Arbutin-6P [cytosol] + Pyruvate [cytosol]. arbutin transport via PEP:Pyr PTS, encoded by MXAN_6530.
- D-Mannose [extracellular space] + Phosphoenolpyruvate [cytosol] ⇌ D-mannose-6-phosphate [cytosol] + Pyruvate [cytosol]. D-mannose transport via PEP:Pyr PTS, encoded by MXAN_6534 and MXAN_6530 and MXAN_6533 and MXAN_6532 and MXAN_6535.
- Phosphoenolpyruvate [cytosol] + TRHL [extracellular space] ⇌ Pyruvate [cytosol] + Trehalose 6-phosphate [cytosol]. trehalose transport via PEP:Pyr PTS, encoded by MXAN_6530.
- ATP [cytosol] + H2O [cytosol] + L-Leucine [extracellular space] → ADP [cytosol] + H+ [cytosol] + L-Leucine [cytosol] + Phosphate [cytosol]. nonpolar-amino-acid-transporting ATPase [c] (EC 3.6.3.22), encoded by MXAN_6661 and MXAN_1151 and MXAN_1706 and MXAN_1262 and MXAN_6664 and MXAN_1763 and MXAN_6245 and MXAN_6662 and MXAN_6663 and MXAN_5999 and MXAN_6665.
- ATP [cytosol] + Cys-Gly [extracellular space] + H2O [cytosol] → ADP [cytosol] + Cys-Gly [cytosol] + H+ [cytosol] + Phosphate [cytosol]. oligopeptide-transporting ATPase [c] (EC 3.6.3.23), encoded by MXAN_6456.
- ATP [cytosol] + H2O [cytosol] + L-Methionine [extracellular space] → ADP [cytosol] + H+ [cytosol] + L-Methionine [cytosol] + Phosphate [cytosol]. nonpolar-amino-acid-transporting ATPase [c] (EC 3.6.3.22), encoded by MXAN_0968 and MXAN_0966 and MXAN_0967 and MXAN_3911.
- ATP [cytosol] + H2O [cytosol] + L-Lysine [extracellular space] → ADP [cytosol] + H+ [cytosol] + L-Lysine [cytosol] + Phosphate [cytosol]. ATP phosphohydrolase (polar-amino-acid-importing) [c] (EC 3.6.3.21), encoded by MXAN_5502.
- ATP [cytosol] + H2O [cytosol] + Amylotriose [extracellular space] → ADP [cytosol] + H+ [cytosol] + Amylotriose [cytosol] + Phosphate [cytosol]. ATP phosphohydrolase (disaccharide-importing) [c] (EC 3.6.3.18), encoded by MXAN_5377 and MXAN_7225.
- Acetoacetate [extracellular space] + H+ [extracellular space] → Acetoacetate [cytosol] + H+ [cytosol]. acetoacetate transport via proton symport, encoded by MXAN_0704.
- Butyrate [extracellular space] + H+ [extracellular space] → Butyrate [cytosol] + H+ [cytosol]. Butyrate transport via proton symport, reversible [c], encoded by MXAN_0704.
- D-Glucose [extracellular space] + Phosphoenolpyruvate [cytosol] → D-glucose-6-phosphate [cytosol] + Pyruvate [cytosol]. D-glucose transport via PEP:Pyr PTS [c], encoded by MXAN_6530 and MXAN_6531 and MXAN_1066.
- ATP [cytosol] + H2O [cytosol] + L-Valine [extracellular space] → ADP [cytosol] + H+ [cytosol] + Phosphate [cytosol] + L-Valine [cytosol]. nonpolar-amino-acid-transporting ATPase [c] (EC 3.6.3.22), encoded by MXAN_6661 and MXAN_1151 and MXAN_1706 and MXAN_1262 and MXAN_6664 and MXAN_1763 and MXAN_6245 and MXAN_6662 and MXAN_6663 and MXAN_5999.
- Calomide [extracellular space] + ATP [cytosol] + H2O [cytosol] → Calomide [cytosol] + ADP [cytosol] + H+ [cytosol] + Phosphate [cytosol]. Adenosylcobalamin transport via ABC system (periplasm) (EC 3.6.3.33), encoded by MXAN_6576 and MXAN_6575.
- Ala-Ala [extracellular space] + ATP [cytosol] + H2O [cytosol] → ADP [cytosol] + Ala-Ala [cytosol] + H+ [cytosol] + Phosphate [cytosol]. D-alanyl-D-alanine (DalaDala) transport via ABC system (periplasm) (EC 3.6.3.23), encoded by MXAN_6456.
- ATP [cytosol] + Cbl [extracellular space] + H2O [cytosol] → ADP [cytosol] + Cbl [cytosol] + H+ [cytosol] + Phosphate [cytosol]. Cob(1)alamin transport via ABC system (periplasm) (EC 3.6.3.33), encoded by MXAN_6576 and MXAN_6575.
- ATP [cytosol] + H2O [cytosol] + Maltohexaose [extracellular space] → ADP [cytosol] + H+ [cytosol] + Maltohexaose [cytosol] + Phosphate [cytosol]. maltohexaose transport via ABC system (periplasm), encoded by MXAN_5377 and MXAN_7225.
- H+ [extracellular space] + L-Threonine [cytosol] → H+ [cytosol] + L-Threonine [extracellular space]. L-threonine efflux transport via proton antiport (periplasm), encoded by MXAN_0155.
- H+ [extracellular space] + L-Homoserine [cytosol] → H+ [cytosol] + L-Homoserine [extracellular space]. L-homoserineserine efflux via proton symport, encoded by MXAN_0155.
- H+ [extracellular space] + Pyruvate [extracellular space] → H+ [cytosol] + Pyruvate [cytosol]. pyruvate reversible transport via proton symport [c], no gene assigned.
- Formate [extracellular space] + H+ [extracellular space] ⇌ Formate [cytosol] + H+ [cytosol]. formate transport in via proton symport, no gene assigned.
- CO2 [extracellular space] ⇌ CO2 [cytosol]. CO2 transporter via diffusion [c], no gene assigned.
- ATP [cytosol] + H2O [cytosol] + Spermidine [extracellular space] → ADP [cytosol] + H+ [cytosol] + Phosphate [cytosol] + Spermidine [cytosol]. spermidine transport via ABC system (EC 3.6.3.31), no gene assigned.
- H+ [extracellular space] + Mn2+ [extracellular space] → H+ [cytosol] + Mn2+ [cytosol]. manganese transport in via proton symport (EC 2.A.55.-.-), no gene assigned.

Genes: MXAN_5502, MXAN_5760, MXAN_6530, MXAN_6661, MXAN_1151, MXAN_1706, MXAN_1262, MXAN_6664, MXAN_1763, MXAN_6245, MXAN_6662, MXAN_6663, MXAN_5999, MXAN_6665, MXAN_6456, MXAN_0968, MXAN_0966, MXAN_0967, MXAN_3911, MXAN_5377, MXAN_7225, MXAN_6534, MXAN_6533, MXAN_6532, MXAN_6535, MXAN_0704, MXAN_6531, MXAN_1066, MXAN_6576, MXAN_6575, MXAN_0155